One subsystem of Arabidopsis (sysbiolux/ISB705MetabolicNetworkModeling), a genome-scale metabolic model of Arabidopsis thaliana: 6 reactions and 8 genes.
The model file names no subsystems; reactions are grouped by the subsystem or pathway that their identifiers have in BiGG, VMH, KEGG or MetaCyc, so a group may be only a fragment of its pathway.

reaction | equation | compartment | EC | gene rule | PMID
3-Oxopropanoate:NAD+ oxidoreductase (decarboxylating, | NAD+ + CoA + 3-Oxopropanoate <=> CO2 + Acetyl-CoA + NADH | cytoplasm | - | - | -
(R)-Pantoate:beta-alanine ligase (AMP-forming) | 2 H+ + AMP + Diphosphate + Pantothenate <=> ATP + beta-Alanine + (R)-Pantoate | cytoplasm | - | PANC | -
L-aspartate 1-carboxy-lyase (beta-alanine-forming) | CO2 + beta-Alanine <=> H+ + L-Aspartate | cytoplasm | - | - | -
3-aminopropanal:NAD+ oxidoreductase | 2 H+ + NADH + beta-Alanine <=> H2O + NAD+ + 3-Aminopropanal | cytoplasm | - | ALDH7B4 | -
primary-amine oxidase | H2O + Oxygen + 1,3-Diaminopropane <=> H2O2 + NH3 + 3-Aminopropanal | cytoplasm | - | (AT2G42490 and AT3G43670) or AO1 | -
3-Hydroxypropionyl-CoA hydro-lyase | H2O + Propenoyl-CoA <=> 3-Hydroxypropionyl-CoA | cytoplasm | - | (MFP2 and AIM1) or AT4G16800 | -

Subsystem: beta-Alanine metabolism